Klebsiella_pneumoniae_MGH_78578_SEED_model (yw595/SEED): Branched-Chain Amino Acid Biosynthesis
Organism: Klebsiella pneumoniae subsp. pneumoniae MGH 78578
14 reactions and 18 genes.

- L-Threonine => NH3 + 2-Oxobutyrate in the cytosol. L-threonine ammonia-lyase (EC 4.3.1.19), encoded by (peg.2302) or (peg.4308).
- 2-Oxobutyrate + 2-Hydroxyethyl-ThPP <=> TPP + 2-Aceto-2-hydroxybutanoate in the cytosol. (S)-2-Aceto-2-hydroxybutanoate pyruvate-lyase (carboxylating) (EC 2.2.1.6), encoded by (peg.4115 and peg.4116) or (peg.4304 and peg.4305) or (peg.82) or (peg.83).
- Pyruvate + TPP + H+ => CO2 + 2-Hydroxyethyl-ThPP in the cytosol. pyruvate:thiamin diphosphate acetaldehydetransferase (EC 1.2.4.1), encoded by (peg.120) or (peg.2075) or (peg.2752) or (peg.4115 and peg.4116) or (peg.4304 and peg.4305) or (peg.82) or (peg.83).
- TPP + ALCTT <=> Pyruvate + 2-Hydroxyethyl-ThPP in the cytosol. 2-Acetolactate pyruvate-lyase (carboxylating) (EC 2.2.1.6), encoded by (peg.2075) or (peg.4115 and peg.4116) or (peg.4304 and peg.4305) or (peg.82) or (peg.83).
- 2-Aceto-2-hydroxybutanoate <=> (R)-3-Hydroxy-3-methyl-2-oxopentanoate in the cytosol. (S)-2-Aceto-2-hydroxybutanoate:NADP+ oxidoreductase (isomerizing) (EC 1.1.1.86), encoded by peg.4310.
- NADP + 2,3-Dihydroxy-3-methylvalerate <=> NADPH + H+ + (R)-3-Hydroxy-3-methyl-2-oxopentanoate in the cytosol. (R)-2,3-Dihydroxy-3-methylpentanoate:NADP+ oxidoreductase (EC 1.1.1.86), encoded by peg.4310.
- NADP + 2,3-Dihydroxy-isovalerate <=> NADPH + H+ + 2-Oxo-3-hydroxyisovalerate in the cytosol. (R)-2,3-Dihydroxy-3-methylbutanoate:NADP+ oxidoreductase (EC 1.1.1.86), encoded by peg.4310.
- ALCTT <=> 2-Oxo-3-hydroxyisovalerate in the cytosol. 2-Acetolactate methylmutase (EC 5.4.99.3), encoded by peg.4310.
- 2,3-Dihydroxy-isovalerate => H2O + 3-Methyl-2-oxobutanoate in the cytosol. 2,3-Dihydroxy-3-methylbutanoate hydro-lyase (EC 4.2.1.9), encoded by peg.4307.
- H2O + Acetyl-CoA + 3-Methyl-2-oxobutanoate => CoA + H+ + 2-Isopropylmalate in the cytosol. 3-Carboxy-3-hydroxy-4-methylpentanoate 3-methyl-2-oxobutanoate-lyase (EC 4.1.3.12), encoded by (peg.3021) or (peg.80).
- 2-Isopropylmalate <=> H2O + 2-Isopropylmaleate in the cytosol. 2-Isopropylmalate hydro-lyase (EC 4.2.1.33), encoded by (peg.77) or (peg.78).
- 3-Isopropylmalate <=> H2O + 2-Isopropylmaleate in the cytosol. 3-Isopropylmalate hydro-lyase (EC 4.2.1.33), encoded by peg.77 and peg.78.
- 2,3-Dihydroxy-3-methylvalerate => H2O + 3MOP in the cytosol. (R)-2,3-Dihydroxy-3-methylpentanoate hydro-lyase (EC 4.2.1.9), encoded by peg.4307.
- NAD + 3-Isopropylmalate <=> NADH + H+ + 2-isopropyl-3-oxosuccinate in the cytosol. 3-Isopropylmalate:NAD+ oxidoreductase (EC 1.1.1.85), encoded by peg.79.

Genes: peg.120, peg.2075, peg.2752, peg.4115, peg.4116, peg.4304, peg.4305, peg.82, peg.83, peg.77, peg.78, peg.3021, peg.80, peg.4310, peg.2302, peg.4308, peg.4307, peg.79